Organism: Mus musculus
Category: Metabolic
Propagated by homology from PW027357

Summary
A triglyceride (TG, triacylglycerol, TAG, or triacylglyceride) is an ester derived from glycerol and three fatty acids. Triglycerides are the main constituents of body fat in humans and other animals, as well as vegetable fat. They are also present in the blood to enable the bidirectional transference of adipose fat and blood glucose from the liver, and are a major component of human skin oils (Wikipedia). De novo biosynthesis of triglycerides is also known as the phosphatidic acid pathway, and it is mainly associated with the liver and adipose tissue. All membrane-localized enzymes are coloured dark green in the image. First, dihydroxyacetone phosphate (or glycerone phosphate) from glycolysis is used by the cytosolic enzyme glycerol-3-phosphate dehydrogenase [NAD(+)] to synthesize sn-glycerol 3-phosphate. Second, the mitochondrial outer membrane enzyme glycerol-3-phosphate acyltransferase esterifies an acyl-group to the sn-1 position of sn-glycerol 3-phosphate to form 1-acyl-sn-glycerol 3-phosphate (lysophosphatidic acid or LPA). The next three steps are localized to the endoplasmic reticulum membrane. The enzyme 1-acyl-sn-glycerol-3-phosphate acyltransferase converts LPA into phosphatidic acid (1,2-diacyl-sn-glycerol 3-phosphate) by esterifying an acyl-group to the sn-2 position of the glycerol backbone. Next, magnesium-dependent phosphatidate phosphatase catalyzes the conversion of phosphatidic acid into diacylglycerol. Last, the enzyme diacylglycerol O-acyltransferase synthesizes triacylglycerol from diacylglycerol and a fatty acyl-CoA.

Reactions
1. NADH + Dihydroxyacetone phosphate + Hydrogen Ion => NAD + Glycerol 3-phosphate; catalysed by Glycerol-3-phosphate dehydrogenase [NAD(+)], cytoplasmic (Gpd1)
2. Docosanoyl-CoA + Glycerol 3-phosphate => Coenzyme A + LPA(22:0/0:0); catalysed by Glycerol-3-phosphate acyltransferase 1, mitochondrial (Gpam)
3. Transport: LPA(22:0/0:0) [Mitochondrial Outer Membrane] => LPA(22:0/0:0) [Endoplasmic Reticulum Membrane]
4. Heptadecanoyl-CoA + LPA(22:0/0:0) => Coenzyme A + PA(22:0/17:0); catalysed by 1-acyl-sn-glycerol-3-phosphate acyltransferase beta (Agpat2)
5. Water + PA(22:0/17:0) => Phosphate + DG(22:0/17:0/0:0); catalysed by Phosphatidate phosphatase LPIN1 (Lpin1)
6. Lauroyl-CoA + DG(22:0/17:0/0:0) => Coenzyme A + TG(22:0/17:0/12:0); catalysed by Diacylglycerol O-acyltransferase 1 (Dgat1)

Linked pathways
Glycolysis via Dihydroxyacetone phosphate

Proteins
Diacylglycerol O-acyltransferase 1 (Dgat1, Q9Z2A7); Glycerol-3-phosphate acyltransferase 1, mitochondrial (Gpam, Q61586); Phosphatidate phosphatase LPIN1 (Lpin1, Q91ZP3); 1-acyl-sn-glycerol-3-phosphate acyltransferase beta (Agpat2, Q8K3K7); Glycerol-3-phosphate dehydrogenase [NAD(+)], cytoplasmic (Gpd1, P13707)

Metabolites
Coenzyme A; DG(22:0/17:0/0:0); Dihydroxyacetone phosphate; Docosanoyl-CoA; Glycerol 3-phosphate; Heptadecanoyl-CoA; Hydrogen Ion; LPA(22:0/0:0); Lauroyl-CoA; NAD; NADH; PA(22:0/17:0); Phosphate; TG(22:0/17:0/12:0); Water

References
PMID 8944226

Pathway: De Novo Triacylglycerol Biosynthesis TG(22:0/17:0/12:0) (SMP0101101, PW102141)